Organism: Saccharomyces cerevisiae S288C
Source: YMDB

## Proteins
Probable 1-acyl-sn-glycerol-3-phosphate acyltransferase (SLC1, YDL052C, P33333); Glycerol-3-phosphate O-acyltransferase 1 (GPT1, YBL011W, P32784); Glycerol-3-phosphate O-acyltransferase 2 (GPT2, YKR067W, P36148); Lysophospholipid acyltransferase (ALE1, YOR175C, Q08548); CDP-diacylglycerol--glycerol-3-phosphate 3-phosphatidyltransferase (PGS1, YCL004W, P25578); Phosphatidate cytidylyltransferase (CDS1, YBR029C, P38221); Cardiolipin synthase (CRD1, YDL142C, Q07560); Lipase 5 (TGL5, YOR081C, Q12043); Lipase 4 (TGL4, YKR089C, P36165); Phosphatidylglycerophosphatase GEP4, mitochondrial (GEP4, YHR100C, P38812); Taz1p (N1NWI7); Cld1p (N1P9W4); Mitochondrial distribution and morphology protein 35 (MDM35, YKL053C-A, O60200); Mitochondrial distribution and morphology protein 10 (MDM10, YAL010C, P18409); Maintenance of mitochondrial morphology protein 1 (MMM1, YLL006W, P41800); Mitochondrial distribution and morphology protein 34 (MDM34, YGL219C, P53083); Phosphatidate cytidylyltransferase, mitochondrial (TAM41, YGR046W, P53230); Protein UPS1, mitochondrial (UPS1, YLR193C, Q05776); Lysophosphatidic acid:oleoyl-CoA acyltransferase 1 (LOA1, YPR139C, Q06508); Mitochondrial distribution and morphology protein 12 (MDM12, YOL009C, Q92328)

## Metabolites
Coenzyme A; Glycerol 3-phosphate; Pyrophosphate; LPA(16:0/0:0); Cytidine triphosphate; Palmityl-CoA; Dihydroxyacetone phosphate; Cytidine monophosphate; NADPH; NADP; hexadec-2-enoyl-CoA; palmitoyl-CoA; hydron; water; phosphate; PA(16:0/16:1(9Z)); CL(10:0/14:0/24:1(11Z)/24:1(11Z)); 1-MLCL(0:0/16:0/16:0/16:0); 2-MLCL(16:0/16:0/16:0/0:0); CDP-DG(10:0/14:0); CDP-DG(24:1(11Z)/24:1(11Z)); PA(10:0/14:0); PGP(16:0/16:0); PG(16:0/16:0); Glycerone phosphate

## Reactions of these enzymes among the pathway's metabolites
1. PA(10:0/14:0) + Hydrogen Ion + Cytidine triphosphate => Pyrophosphate + CDP-DG(10:0/14:0); enzyme: Phosphatidate cytidylyltransferase (CDS1), Phosphatidate cytidylyltransferase, mitochondrial (TAM41)
2. CDP-DG(10:0/14:0) + Glycerol 3-phosphate => PGP(16:0/16:0) + Hydrogen Ion + Cytidine monophosphate; enzyme: CDP-diacylglycerol--glycerol-3-phosphate 3-phosphatidyltransferase (PGS1)
3. PGP(16:0/16:0) + water => phosphate + PG(16:0/16:0); enzyme: Phosphatidylglycerophosphatase GEP4, mitochondrial (GEP4)
4. PG(16:0/16:0) + CDP-DG(24:1(11Z)/24:1(11Z)) => Cytidine monophosphate + Hydrogen Ion + CL(10:0/14:0/24:1(11Z)/24:1(11Z)); enzyme: Cardiolipin synthase (CRD1)
5. CL(10:0/14:0/24:1(11Z)/24:1(11Z)) => 1-MLCL(0:0/16:0/16:0/16:0); enzyme: Cld1p (N1P9W4)
6. 2-MLCL(16:0/16:0/16:0/0:0) => CL(10:0/14:0/24:1(11Z)/24:1(11Z)); enzyme: Taz1p (N1NWI7)

Pathway: Cardiolipin Biosynthesis CL(10:0/14:0/24:1(11Z)/24:1(11Z)) (PW004266)